One subsystem of Recon3D (esig626/Metabolic_Networks), a genome-scale metabolic model of Homo sapiens: 340 reactions and 70 genes (part 3 of 3).

236. Long-Chain-Fatty-Acid Coenzyme A Ligase, EC 6.2.1.3
   ATP + CoA + Nonadecanoic Acid <=> AMP + Diphosphate + Nonadecanoyl Coenzyme A  (cytosol)
   Genes: ACSL4 or ACSBG1 or ACSL3 or ACSBG2 or SLC27A2 or ACSL1 or ACSL6 or ACSL5

237. Very-Long-Chain 3-Oxoacyl Coenzyme A Synthase, EC 2.3.1.199
   H+ + Malonyl Coenzyme A + Nonadecanoyl Coenzyme A => CO2 + CoA + 3-Oxoheneicosanoyl Coenzyme A  (cytosol)
   Genes: ELOVL5 or ELOVL1 or ELOVL4 or ELOVL3 or ELOVL7 or ELOVL6 or ELOVL2
   Evidence: PMID 10479480

238. Very-Long-Chain 3-Oxoacyl Coenzyme A Reductase, EC 1.1.1.330
   H+ + NADPH + 3-Oxoheneicosanoyl Coenzyme A => NADP+ + 3-Hydroxyheneicosanoyl Coenzyme A  (cytosol)
   Genes: HSD17B12
   Evidence: PMID 10479480

239. Very-Long-Chain (3R)-3-Hydroxyacyl Coenzyme A Dehydratase, EC 4.2.1.134
   3-Hydroxyheneicosanoyl Coenzyme A => H2O + (2E)-Heneicosenoyl Coenzyme A  (cytosol)
   Genes: HACD3 or HIGD2A or HACD1 or HACD4 or HACD2
   Evidence: PMID 10479480

240. Very-Long-Chain Enoyl Coenzyme A Reductase, EC 1.3.1.93
   H+ + NADPH + (2E)-Heneicosenoyl Coenzyme A => NADP+ + Heneicosanoyl Coenzyme A  (cytosol)
   Genes: TECR or TECRL
   Evidence: PMID 10479480

241. Long-Chain-Fatty-Acid Coenzyme A Ligase, EC 6.2.1.3
   ATP + CoA + Heneicosanoic Acid <=> AMP + Diphosphate + Heneicosanoyl Coenzyme A  (cytosol)
   Genes: ACSL4 or ACSBG1 or ACSL3 or ACSBG2 or SLC27A2 or ACSL1 or ACSL6 or ACSL5

242. Very-Long-Chain 3-Oxoacyl Coenzyme A Synthase, EC 2.3.1.199
   H+ + Malonyl Coenzyme A + Heneicosanoyl Coenzyme A => CO2 + CoA + 3-Oxotricosanoyl Coenzyme A  (cytosol)
   Genes: ELOVL5 or ELOVL1 or ELOVL4 or ELOVL3 or ELOVL7 or ELOVL6 or ELOVL2
   Evidence: PMID 10479480

243. Very-Long-Chain 3-Oxoacyl Coenzyme A Reductase, EC 1.1.1.330
   H+ + NADPH + 3-Oxotricosanoyl Coenzyme A => NADP+ + 3-Hydroxytricosanoyl Coenzyme A  (cytosol)
   Genes: HSD17B12
   Evidence: PMID 10479480

244. Very-Long-Chain (3R)-3-Hydroxyacyl Coenzyme A Dehydratase, EC 4.2.1.134
   3-Hydroxytricosanoyl Coenzyme A => H2O + (2E)-Tricosenoyl Coenzyme A  (cytosol)
   Genes: HACD3 or HIGD2A or HACD1 or HACD4 or HACD2
   Evidence: PMID 10479480

245. Very-Long-Chain Enoyl Coenzyme A Reductase, EC 1.3.1.93
   H+ + NADPH + (2E)-Tricosenoyl Coenzyme A => NADP+ + Tricosanoyl Coenzyme A  (cytosol)
   Genes: TECR
   Evidence: PMID 10479480

246. Long-Chain-Fatty-Acid Coenzyme A Ligase, EC 6.2.1.3
   ATP + CoA + Tricosanoic Acid <=> AMP + Diphosphate + Tricosanoyl Coenzyme A  (cytosol)
   Genes: ACSL4 or ACSBG1 or ACSL3 or ACSBG2 or SLC27A2 or ACSL1 or ACSL6 or ACSL5

247. Long-Chain-Fatty-Acid Coenzyme A Ligase, EC 6.2.1.3
   ATP + CoA + 11Z,14Z,17Z-Eicosatrienoic Acid <=> AMP + Diphosphate + 11Z,14Z,17Z-Eicosatrienoyl Coenzyme A  (cytosol)
   Genes: ACSL4 or ACSBG1 or ACSL3 or ACSBG2 or SLC27A2 or ACSL1 or ACSL6 or ACSL5

248. Very-Long-Chain 3-Oxoacyl Coenzyme A Synthase, EC 2.3.1.199
   H+ + Malonyl Coenzyme A + 11Z,14Z,17Z-Eicosatrienoyl Coenzyme A => CO2 + CoA + 3-Oxo-Docosa-13,16,19-All-Cis-Trienoyl Coenzyme A  (cytosol)
   Genes: ELOVL5 or ELOVL1 or ELOVL4 or ELOVL3 or ELOVL7 or ELOVL6 or ELOVL2
   Evidence: PMID 10970790

249. Very-Long-Chain 3-Oxoacyl Coenzyme A Reductase, EC 1.1.1.330
   H+ + NADPH + 3-Oxo-Docosa-13,16,19-All-Cis-Trienoyl Coenzyme A => NADP+ + 3(S)-Hydroxy-Docosa-13,16,19-All-Cis-Trienoyl Coenzyme A  (cytosol)
   Genes: HSD17B12
   Evidence: PMID 10970790

250. Very-Long-Chain (3R)-3-Hydroxyacyl Coenzyme A Dehydratase, EC 4.2.1.134
   3(S)-Hydroxy-Docosa-13,16,19-All-Cis-Trienoyl Coenzyme A => H2O + Trans,Cis,Cis,Cis-2,13,16,19-Docosatetraenoyl Coenzyme A  (cytosol)
   Genes: HACD3 or HIGD2A or HACD1 or HACD4 or HACD2
   Evidence: PMID 10970790

251. Very-Long-Chain Enoyl Coenzyme A Reductase, EC 1.3.1.93
   H+ + NADPH + Trans,Cis,Cis,Cis-2,13,16,19-Docosatetraenoyl Coenzyme A => NADP+ + 13Z,16Z,19Z-Docosatrienoyl Coenzyme A  (cytosol)
   Genes: TECR or TECRL
   Evidence: PMID 10970790

252. Long-Chain-Fatty-Acid Coenzyme A Ligase, EC 6.2.1.3
   ATP + CoA + 13Z,16Z,19Z-Docosatrienoic Acid <=> AMP + Diphosphate + 13Z,16Z,19Z-Docosatrienoyl Coenzyme A  (cytosol)
   Genes: ACSL4 or ACSBG1 or ACSL3 or ACSBG2 or SLC27A2 or ACSL1 or ACSL6 or ACSL5

253. Long-Chain-Fatty-Acid Coenzyme A Ligase, EC 6.2.1.3
   ATP + CoA + 10Z,13Z,16Z,19Z-Docosatetraenoic Acid <=> AMP + Diphosphate + 10Z,13Z,16Z,19Z-Docosatetraenoyl Coenzyme A  (cytosol)
   Genes: ACSL4 or ACSBG1 or ACSL3 or ACSBG2 or SLC27A2 or ACSL1 or ACSL6 or ACSL5

254. Long-Chain-Fatty-Acid Coenzyme A Ligase, EC 6.2.1.3
   ATP + CoA + 12Z,15Z,18Z,21Z-Tetracosatetraenoic Acid <=> AMP + Diphosphate + 12Z,15Z,18Z,21Z-Tetracosatetraenoyl Coenzyme A  (cytosol)
   Genes: ACSL4 or ACSBG1 or ACSL3 or ACSBG2 or SLC27A2 or ACSL1 or ACSL6 or ACSL5

255. Long-Chain-Fatty-Acid Coenzyme A Ligase, EC 6.2.1.3
   ATP + CoA + 11Z,14Z-Eicosadienoic Acid <=> AMP + Diphosphate + (11Z,14Z)-Icosadienoyl Coenzyme A  (cytosol)
   Genes: ACSL4 or ACSBG1 or ACSL3 or ACSBG2 or SLC27A2 or ACSL1 or ACSL6 or ACSL5

256. Very-Long-Chain 3-Oxoacyl Coenzyme A Synthase, EC 2.3.1.199
   H+ + Malonyl Coenzyme A + (11Z,14Z)-Icosadienoyl Coenzyme A => CO2 + CoA + 3-Oxodocasa-Cis,Cis-13,16-Dienoyl Coenzyme A  (cytosol)
   Genes: ELOVL5 or ELOVL1 or ELOVL4 or ELOVL3 or ELOVL7 or ELOVL6 or ELOVL2
   Evidence: PMID 10970790

257. Very-Long-Chain 3-Oxoacyl Coenzyme A Reductase, EC 1.1.1.330
   H+ + NADPH + 3-Oxodocasa-Cis,Cis-13,16-Dienoyl Coenzyme A => NADP+ + (3S)-Hydroxy-Docasa-Cis,Cis-13,16-Dienoyl Coenzyme A  (cytosol)
   Genes: HSD17B12
   Evidence: PMID 10970790

258. Very-Long-Chain (3R)-3-Hydroxyacyl Coenzyme A Dehydratase, EC 4.2.1.134
   (3S)-Hydroxy-Docasa-Cis,Cis-13,16-Dienoyl Coenzyme A => H2O + Trans,Cis,Cis-2,13,16-Docasatrienoyl Coenzyme A  (cytosol)
   Genes: HACD3 or HIGD2A or HACD1 or HACD4 or HACD2
   Evidence: PMID 10970790

259. Very-Long-Chain Enoyl Coenzyme A Reductase, EC 1.3.1.93
   H+ + NADPH + Trans,Cis,Cis-2,13,16-Docasatrienoyl Coenzyme A => NADP+ + 13Z,16Z-Docosadienoyl Coenzyme A  (cytosol)
   Genes: TECR or TECRL
   Evidence: PMID 10970790

260. Long-Chain-Fatty-Acid Coenzyme A Ligase, EC 6.2.1.3
   ATP + CoA + 13Z,16Z-Docosadienoic Acid <=> AMP + Diphosphate + 13Z,16Z-Docosadienoyl Coenzyme A  (cytosol)
   Genes: ACSL4 or ACSBG1 or ACSL3 or ACSBG2 or SLC27A2 or ACSL1 or ACSL6 or ACSL5

261. Long-Chain-Fatty-Acid Coenzyme A Ligase, EC 6.2.1.3
   ATP + CoA + 10Z,13Z,16Z-Docosatriynoic Acid <=> AMP + Diphosphate + 10Z,13Z,16Z-Docosatrienoyl Coenzyme A  (cytosol)
   Genes: ACSL4 or ACSBG1 or ACSL3 or ACSBG2 or SLC27A2 or ACSL1 or ACSL6 or ACSL5

262. Very-Long-Chain 3-Oxoacyl Coenzyme A Synthase, EC 2.3.1.199
   H+ + Heptadecanoyl Coenzyme A + Malonyl Coenzyme A => CO2 + CoA + 3-Oxononadecanoyl Coenzyme A  (cytosol)
   Genes: ELOVL5 or ELOVL1 or ELOVL4 or ELOVL3 or ELOVL7 or ELOVL6 or ELOVL2
   Evidence: PMID 10479480

263. Very-Long-Chain 3-Oxoacyl Coenzyme A Reductase, EC 1.1.1.330
   H+ + NADPH + 3-Oxononadecanoyl Coenzyme A => NADP+ + 3-Hydroxynonadecanoyl Coenzyme A  (cytosol)
   Genes: HSD17B12
   Evidence: PMID 10479480

264. Very-Long-Chain (3R)-3-Hydroxyacyl Coenzyme A Dehydratase, EC 4.2.1.134
   3-Hydroxynonadecanoyl Coenzyme A => H2O + (2E)-Nonadecenoyl Coenzyme A  (cytosol)
   Genes: HACD3 or HIGD2A or HACD1 or HACD4 or HACD2
   Evidence: PMID 10479480

265. Very-Long-Chain Enoyl Coenzyme A Reductase, EC 1.3.1.93
   H+ + NADPH + (2E)-Nonadecenoyl Coenzyme A => NADP+ + Nonadecanoyl Coenzyme A  (cytosol)
   Genes: TECR or TECRL
   Evidence: PMID 10479480

266. Stearoyl Coenzyme A 9-Desaturase, EC 1.14.19.1
   Oxygen + H+ + NADPH + Heptadecanoyl Coenzyme A => 2 H2O + NADP+ + 10Z-Heptadecenoyl Coenzyme A  (cytosol)
   Genes: SCD or SCD5

267. Stearoyl Coenzyme A 9-Desaturase, EC 1.14.19.1
   Oxygen + H+ + NADPH + Heptadecanoyl Coenzyme A => 2 H2O + NADP+ + 9Z-Heptadecenoyl Coenzyme A  (cytosol)
   Genes: SCD or SCD5

268. Linoleoyl Coenzyme A, Ferrocytochrome B5:Oxygen Oxidoreductase (6, 7 Cis-Dehydrogenating), EC 1.14.19.3
   Oxygen + H+ + NADPH + Linoleic Coenzyme A => 2 H2O + NADP+ + Gamma-Linolenoyl Coenzyme A  (cytosol)
   Genes: FADS2 or FADS1 or FADS3

269. HMR 2374, EC 2.3.1.85
   H+ + NADPH + 3-Oxo-Dihomo-Gama-Linolenoyl Coenzyme A => NADP+ + 3(S)-Hydroxy-Dihomo-Gama-Linolenoyl Coenzyme A  (cytosol)

270. HMR 2376, EC 2.3.1.85
   3(S)-Hydroxy-Dihomo-Gama-Linolenoyl Coenzyme A => H2O + Trans-2-Cis,Cis,Cis-8,11,14-Eicosatetraenoyl Coenzyme A  (cytosol)

271. HMR 2391, EC 2.3.1.85
   H+ + NADPH + 2E,7Z,10Z,13Z,16Z-Docosapentaenoyl Coenzyme A => NADP+ + Adrenoyl Coenzyme A  (cytosol)

272. HMR 2403, EC 2.3.1.85
   Oxygen + H+ + NADPH + (9Z,12Z,15Z,18Z)-Tetracosatetraenoyl Coenzyme A => 2 H2O + NADP+ + Tetracosa-6,9,12,15,18-All-Cis-Pentaenoyl Coenzyme A  (cytosol)

273. HMR 2472, EC 1.14.19.-
   Oxygen + H+ + NADPH + Alpha-Linolenoyl Coenzyme A => 2 H2O + NADP+ + Stearidonoyl Coenzyme A  (cytosol)
   Genes: FADS2 or FADS1 or FADS3

274. Very-Long-Chain 3-Oxoacyl Coenzyme A Synthase, EC 2.3.1.199
   H+ + Alpha-Linolenoyl Coenzyme A + Malonyl Coenzyme A => CO2 + CoA + 3-Oxoeicosa-Cis,Cis,Cis-11,14,17-Trienoyl Coenzyme A  (cytosol)
   Genes: ELOVL5 or ELOVL1 or ELOVL4 or ELOVL3 or ELOVL7 or ELOVL6 or ELOVL2
   Evidence: PMID 10970790

275. Very-Long-Chain 3-Oxoacyl Coenzyme A Reductase, EC 1.1.1.330
   H+ + NADPH + 3-Oxoeicosa-Cis,Cis,Cis-11,14,17-Trienoyl Coenzyme A => NADP+ + (3S)-Hydroxy-Eicosa-Cis,Cis,Cis-11,14,17-Trienoyl Coenzyme A  (cytosol)
   Genes: HSD17B12
   Evidence: PMID 10970790

276. Very-Long-Chain (3R)-3-Hydroxyacyl Coenzyme A Dehydratase, EC 4.2.1.134
   (3S)-Hydroxy-Eicosa-Cis,Cis,Cis-11,14,17-Trienoyl Coenzyme A => H2O + Trans,Cis,Cis,Cis-2,11,14,17-Eicosatetraenoyl Coenzyme A  (cytosol)
   Genes: HACD3 or HIGD2A or HACD1 or HACD4 or HACD2
   Evidence: PMID 10970790

277. Very-Long-Chain Enoyl Coenzyme A Reductase, EC 1.3.1.93
   H+ + NADPH + Trans,Cis,Cis,Cis-2,11,14,17-Eicosatetraenoyl Coenzyme A => NADP+ + 11Z,14Z,17Z-Eicosatrienoyl Coenzyme A  (cytosol)
   Genes: TECR or TECRL
   Evidence: PMID 10970790

278. HMR 2560, EC 1.14.19.1
   H2O + 15R-Hydroxy-5Z,8Z,11Z,13E,17Z-Eicosapentaenoic Acid <=> 2 H+ + 15(S)-Hydroperoxy-Epe  (cytosol)

279. HMR 2558, EC 1.3.1.93
   2 H+ + 15(S)-Hydroperoxy-Epe => 15S-Hydroperoxyeicosatetraenoate  (cytosol)

280. Arachidonate 5-Lipoxygenase, EC 1.13.11.34
   Oxygen + 15R-Hydroxy-5Z,8Z,11Z,13E,17Z-Eicosapentaenoic Acid => H2O + 5(S),6(S)-Epoxy-15(R)-HEPE  (cytosol)
   Genes: ALOX5

281. HMR_2567, EC 1.14.19.1
   H2O + 15R-Hydroxy-5Z,8Z,11Z,13E,17Z-Eicosapentaenoic Acid <=> 2 H+ + 15(S)-Hydroperoxy-Epe  (nucleus)

282. HMR 2571, EC 1.14.19.1
   H2O + 15R-Hydroxy-5Z,8Z,11Z,13E,17Z-Eicosapentaenoic Acid <=> 2 H+ + 15(S)-Hydroperoxy-Epe  (endoplasmic reticulum)

283. HMR_2577, EC 1.14.19.1
   H2O + 15R-Hydroxy-5Z,8Z,11Z,13E,17Z-Eicosapentaenoic Acid <=> 2 H+ + 15(S)-Hydroperoxy-Epe  (peroxisome)

284. Arachidonate 5-Lipoxygenase, EC 1.13.11.34
   Oxygen + 15R-Hydroxy-5Z,8Z,11Z,13E,17Z-Eicosapentaenoic Acid => H2O + 5(S),6(S)-Epoxy-15(R)-HEPE  (peroxisome)
   Genes: ALOX5

285. Prostaglandin-Endoperoxide Synthase, EC 1.14.99.1
   2 Oxygen + H+ + NADPH + Timnodonic Acid C20:5, N-3 => H2O + NADP+ + Prostaglandin H3  (cytosol)
   Genes: PTGS2 or PTGS1 or TBCB

286. Prostaglandin-Endoperoxide Synthase, EC 1.14.99.1
   H+ + 2 Oxygen + NADPH + Timnodonic Acid C20:5, N-3 => H2O + NADP+ + Prostaglandin H3  (nucleus)
   Genes: PTGS2 or PTGS1 or TBCB

287. Long-Chain-Fatty-Acid Coenzyme A Ligase, EC 6.2.1.3
   ATP + CoA + Dodecanoic Acid <=> AMP + Diphosphate + Lauroyl Coenzyme A  (endoplasmic reticulum)
   Genes: ACSL4 or ACSBG1 or ACSL3 or ACSBG2 or SLC27A2 or ACSL1 or ACSL6 or ACSL5

288. Long-Chain-Fatty-Acid Coenzyme A Ligase, EC 6.2.1.3
   ATP + CoA + Tridecanoic Acid <=> AMP + Diphosphate + Tridecanoyl Coenzyme A  (endoplasmic reticulum)
   Genes: ACSL4 or ACSBG1 or ACSL3 or ACSBG2 or SLC27A2 or ACSL1 or ACSL6 or ACSL5

289. Long-Chain-Fatty-Acid Coenzyme A Ligase, EC 6.2.1.3
   ATP + CoA + Tetradecanoic Acid <=> AMP + Diphosphate + Myristoyl Coenzyme A  (endoplasmic reticulum)
   Genes: ACSL4 or ACSBG1 or ACSL3 or ACSBG2 or SLC27A2 or ACSL1 or ACSL6 or ACSL5

290. Long-Chain-Fatty-Acid Coenzyme A Ligase, EC 6.2.1.3
   ATP + CoA + 5Z-Tetradecenoic Acid <=> AMP + Diphosphate + 5Z-Tetradecenoyl Coenzyme A  (endoplasmic reticulum)
   Genes: ACSL4 or ACSBG1 or ACSL3 or ACSBG2 or SLC27A2 or ACSL1 or ACSL6 or ACSL5

291. Long-Chain-Fatty-Acid Coenzyme A Ligase, EC 6.2.1.3
   ATP + CoA + 9E-Tetradecenoic Acid (N-C14:1) <=> AMP + Diphosphate + 9E-Tetradecenoyl Coenzyme A  (endoplasmic reticulum)
   Genes: ACSL4 or ACSBG1 or ACSL3 or ACSBG2 or SLC27A2 or ACSL1 or ACSL6 or ACSL5

292. Long-Chain-Fatty-Acid Coenzyme A Ligase, EC 6.2.1.3
   ATP + CoA + 7Z-Tetradecenoic Acid <=> AMP + Diphosphate + Cis-Myrist-7-Enoyl Coenzyme A  (endoplasmic reticulum)
   Genes: ACSL4 or ACSBG1 or ACSL3 or ACSBG2 or SLC27A2 or ACSL1 or ACSL6 or ACSL5

293. Long-Chain-Fatty-Acid Coenzyme A Ligase, EC 6.2.1.3
   ATP + CoA + Pentadecanoic Acid <=> AMP + Diphosphate + Pentadecanoyl Coenzyme A  (endoplasmic reticulum)
   Genes: ACSL4 or ACSBG1 or ACSL3 or ACSBG2 or SLC27A2 or ACSL1 or ACSL6 or ACSL5

294. Long-Chain-Fatty-Acid Coenzyme A Ligase, EC 6.2.1.3
   ATP + CoA + 7Z-Hexadecenoic Acid <=> AMP + Diphosphate + 7Z-Hexadecenoyl Coenzyme A  (endoplasmic reticulum)
   Genes: ACSL4 or ACSBG1 or ACSL3 or ACSBG2 or SLC27A2 or ACSL1 or ACSL6 or ACSL5

295. Long-Chain-Fatty-Acid Coenzyme A Ligase, EC 6.2.1.3
   ATP + CoA + Margaric Acid <=> AMP + Diphosphate + Heptadecanoyl Coenzyme A  (endoplasmic reticulum)
   Genes: ACSL4 or ACSBG1 or ACSL3 or ACSBG2 or SLC27A2 or ACSL1 or ACSL6 or ACSL5

296. Long-Chain-Fatty-Acid Coenzyme A Ligase, EC 6.2.1.3
   ATP + CoA + 10Z-Heptadecenoic Acid <=> AMP + Diphosphate + 10Z-Heptadecenoyl Coenzyme A  (endoplasmic reticulum)
   Genes: ACSL4 or ACSBG1 or ACSL3 or ACSBG2 or SLC27A2 or ACSL1 or ACSL6 or ACSL5

297. Long-Chain-Fatty-Acid Coenzyme A Ligase, EC 6.2.1.3
   ATP + CoA + 9Z-Heptadecenoic Acid <=> AMP + Diphosphate + 9Z-Heptadecenoyl Coenzyme A  (endoplasmic reticulum)
   Genes: ACSL4 or ACSBG1 or ACSL3 or ACSBG2 or SLC27A2 or ACSL1 or ACSL6 or ACSL5

298. Long-Chain-Fatty-Acid Coenzyme A Ligase, EC 6.2.1.3
   ATP + CoA + (9E)-Octadecenoic Acid <=> AMP + Diphosphate + 9E-Octadecenoic Acid  (endoplasmic reticulum)
   Genes: ACSL4 or ACSBG1 or ACSL3 or ACSBG2 or SLC27A2 or ACSL1 or ACSL6 or ACSL5

299. Long-Chain-Fatty-Acid Coenzyme A Ligase, EC 6.2.1.3
   ATP + CoA + 13Z-Octadecenoic Acid <=> AMP + Diphosphate + 13Z-Octadecenoyl Coenzyme A  (endoplasmic reticulum)
   Genes: ACSL4 or ACSBG1 or ACSL3 or ACSBG2 or SLC27A2 or ACSL1 or ACSL6 or ACSL5

300. Long-Chain-Fatty-Acid Coenzyme A Ligase, EC 6.2.1.3
   ATP + CoA + Vaccenic Acid <=> AMP + Diphosphate + 11Z-Octadecenoyl Coenzyme A  (endoplasmic reticulum)
   Genes: ACSL4 or ACSBG1 or ACSL3 or ACSBG2 or SLC27A2 or ACSL1 or ACSL6 or ACSL5

301. Long-Chain-Fatty-Acid Coenzyme A Ligase, EC 6.2.1.3
   ATP + CoA + Linoelaidic Acid (All Trans C18:2) <=> AMP + Diphosphate + (6Z,9Z)-Octadecadienoyl Coenzyme A  (endoplasmic reticulum)
   Genes: ACSL4 or ACSBG1 or ACSL3 or ACSBG2 or SLC27A2 or ACSL1 or ACSL6 or ACSL5

302. Long-Chain-Fatty-Acid Coenzyme A Ligase, EC 6.2.1.3
   ATP + CoA + Nonadecanoic Acid <=> AMP + Diphosphate + Nonadecanoyl Coenzyme A  (endoplasmic reticulum)
   Genes: ACSL4 or ACSBG1 or ACSL3 or ACSBG2 or SLC27A2 or ACSL1 or ACSL6 or ACSL5

303. Long-Chain-Fatty-Acid Coenzyme A Ligase, EC 6.2.1.3
   ATP + CoA + Arachidic Acid <=> AMP + Diphosphate + Arachidoyl Coenzyme A  (endoplasmic reticulum)
   Genes: ACSL4 or ACSBG1 or ACSL3 or ACSBG2 or SLC27A2 or ACSL1 or ACSL6 or ACSL5

304. Long-Chain-Fatty-Acid Coenzyme A Ligase, EC 6.2.1.3
   ATP + CoA + 13Z-Eicosenoic Acid <=> AMP + Diphosphate + 13Z-Eicosenoyl Coenzyme A  (endoplasmic reticulum)
   Genes: ACSL4 or ACSBG1 or ACSL3 or ACSBG2 or SLC27A2 or ACSL1 or ACSL6 or ACSL5

305. Long-Chain-Fatty-Acid Coenzyme A Ligase, EC 6.2.1.3
   ATP + CoA + 9Z-Eicosenoic Acid <=> AMP + Diphosphate + 9Z-Eicosenoyl Coenzyme A  (endoplasmic reticulum)
   Genes: ACSL4 or ACSBG1 or ACSL3 or ACSBG2 or SLC27A2 or ACSL1 or ACSL6 or ACSL5

306. Long-Chain-Fatty-Acid Coenzyme A Ligase, EC 6.2.1.3
   ATP + CoA + 8Z,11Z-Eicosadienoic Acid <=> AMP + Diphosphate + 8Z,11Z-Eicosadienoyl Coenzyme A  (endoplasmic reticulum)
   Genes: ACSL4 or ACSBG1 or ACSL3 or ACSBG2 or SLC27A2 or ACSL1 or ACSL6 or ACSL5

307. Long-Chain-Fatty-Acid Coenzyme A Ligase, EC 6.2.1.3
   ATP + CoA + 5Z,8Z,11Z-Eicosatrienoic Acid <=> AMP + H+ + Diphosphate + 5Z,8Z,11Z-Eicosatrienoyl Coenzyme A  (endoplasmic reticulum)
   Genes: ACSL4 or ACSBG1 or ACSL3 or ACSBG2 or SLC27A2 or ACSL1 or ACSL6 or ACSL5

308. Long-Chain-Fatty-Acid Coenzyme A Ligase, EC 6.2.1.3
   ATP + CoA + Heneicosanoic Acid <=> AMP + Diphosphate + Heneicosanoyl Coenzyme A  (endoplasmic reticulum)
   Genes: ACSL4 or ACSBG1 or ACSL3 or ACSBG2 or SLC27A2 or ACSL1 or ACSL6 or ACSL5

309. Long-Chain-Fatty-Acid Coenzyme A Ligase, EC 6.2.1.3
   ATP + CoA + Docosanoic Acid <=> AMP + Diphosphate + Docosanoyl Coenzyme A  (endoplasmic reticulum)
   Genes: ACSL4 or ACSBG1 or ACSL3 or ACSBG2 or SLC27A2 or ACSL1 or ACSL6 or ACSL5

310. Long-Chain-Fatty-Acid Coenzyme A Ligase, EC 6.2.1.3
   ATP + CoA + 11Z-Docosenoic Acid <=> AMP + Diphosphate + 11Z-Docosenoyl Coenzyme A  (endoplasmic reticulum)
   Genes: ACSL4 or ACSBG1 or ACSL3 or ACSBG2 or SLC27A2 or ACSL1 or ACSL6 or ACSL5

311. Long-Chain-Fatty-Acid Coenzyme A Ligase, EC 6.2.1.3
   ATP + CoA + Tricosanoic Acid <=> AMP + Diphosphate + Tricosanoyl Coenzyme A  (endoplasmic reticulum)
   Genes: ACSL4 or ACSBG1 or ACSL3 or ACSBG2 or SLC27A2 or ACSL1 or ACSL6 or ACSL5

312. Long-Chain-Fatty-Acid Coenzyme A Ligase, EC 6.2.1.3
   ATP + CoA + Lignocerate <=> AMP + Diphosphate + Tetracosanoyl Coenzyme A  (endoplasmic reticulum)
   Genes: ACSL4 or ACSBG1 or ACSL3 or ACSBG2 or SLC27A2 or ACSL1 or ACSL6 or ACSL5

313. Long-Chain-Fatty-Acid Coenzyme A Ligase, EC 6.2.1.3
   ATP + CoA + Cerotic Acid <=> AMP + Diphosphate + Hexacosanoyl Coenzyme A  (endoplasmic reticulum)
   Genes: ACSL4 or ACSBG1 or ACSL3 or ACSBG2 or SLC27A2 or ACSL1 or ACSL6 or ACSL5

314. Long-Chain-Fatty-Acid Coenzyme A Ligase, EC 6.2.1.3
   ATP + CoA + 17Z-Hexacosenoic Acid <=> AMP + Diphosphate + 17Z-Hexacosenoyl Coenzyme A  (endoplasmic reticulum)
   Genes: ACSL4 or ACSBG1 or ACSL3 or ACSBG2 or SLC27A2 or ACSL1 or ACSL6 or ACSL5

315. Long-Chain-Fatty-Acid Coenzyme A Ligase, EC 6.2.1.3
   ATP + CoA + Stearidonic Acid C18:4, N-3 <=> AMP + Diphosphate + Stearidonoyl Coenzyme A  (endoplasmic reticulum)
   Genes: ACSL4 or ACSBG1 or ACSL3 or ACSBG2 or SLC27A2 or ACSL1 or ACSL6 or ACSL5

316. Long-Chain-Fatty-Acid Coenzyme A Ligase, EC 6.2.1.3
   ATP + CoA + Omega-3-Arachidonic Acid <=> AMP + Diphosphate + (8Z,11Z,14Z,17Z)-Eicosatetraenoyl Coenzyme A  (endoplasmic reticulum)
   Genes: ACSL4 or ACSBG1 or ACSL3 or ACSBG2 or SLC27A2 or ACSL1 or ACSL6 or ACSL5

317. Long-Chain-Fatty-Acid Coenzyme A Ligase, EC 6.2.1.3
   ATP + CoA + Docosapentaenoic Acid <=> AMP + Diphosphate + Docosa-7,10,13,16,19-All-Cis-Pentaenoyl Coenzyme A  (endoplasmic reticulum)
   Genes: ACSL4 or ACSBG1 or ACSL3 or ACSBG2 or SLC27A2 or ACSL1 or ACSL6 or ACSL5

318. Long-Chain-Fatty-Acid Coenzyme A Ligase, EC 6.2.1.3
   ATP + CoA + 9Z,12Z,15Z,18Z,21Z-Tetracosapentaenoic Acid <=> AMP + Diphosphate + (9Z,12Z,15Z,18Z,21Z)-Tetracosapentaenoyl Coenzyme A  (endoplasmic reticulum)
   Genes: ACSL4 or ACSBG1 or ACSL3 or ACSBG2 or SLC27A2 or ACSL1 or ACSL6 or ACSL5

319. Long-Chain-Fatty-Acid Coenzyme A Ligase, EC 6.2.1.3
   ATP + CoA + Cervonic Acid, C22:6 N-3 <=> AMP + Diphosphate + Cervonyl Coenzyme A  (endoplasmic reticulum)
   Genes: ACSL4 or ACSBG1 or ACSL3 or ACSBG2 or SLC27A2 or ACSL1 or ACSL6 or ACSL5

320. Long-Chain-Fatty-Acid Coenzyme A Ligase, EC 6.2.1.3
   ATP + CoA + 11Z,14Z,17Z-Eicosatrienoic Acid <=> AMP + Diphosphate + 11Z,14Z,17Z-Eicosatrienoyl Coenzyme A  (endoplasmic reticulum)
   Genes: ACSL4 or ACSBG1 or ACSL3 or ACSBG2 or SLC27A2 or ACSL1 or ACSL6 or ACSL5

321. Long-Chain-Fatty-Acid Coenzyme A Ligase, EC 6.2.1.3
   ATP + CoA + 13Z,16Z,19Z-Docosatrienoic Acid <=> AMP + Diphosphate + 13Z,16Z,19Z-Docosatrienoyl Coenzyme A  (endoplasmic reticulum)
   Genes: ACSL4 or ACSBG1 or ACSL3 or ACSBG2 or SLC27A2 or ACSL1 or ACSL6 or ACSL5

322. Long-Chain-Fatty-Acid Coenzyme A Ligase, EC 6.2.1.3
   ATP + CoA + Dihomo-Gamma-Linolenate <=> AMP + Diphosphate + Dihomo-Gamma-Linolenyl Coenzyme A  (endoplasmic reticulum)
   Genes: ACSL4 or ACSBG1 or ACSL3 or ACSBG2 or SLC27A2 or ACSL1 or ACSL6 or ACSL5

323. Long-Chain-Fatty-Acid Coenzyme A Ligase, EC 6.2.1.3
   ATP + CoA + Adrenic Acid <=> AMP + Diphosphate + Adrenoyl Coenzyme A  (endoplasmic reticulum)
   Genes: ACSL4 or ACSBG1 or ACSL3 or ACSBG2 or SLC27A2 or ACSL1 or ACSL6 or ACSL5

324. Long-Chain-Fatty-Acid Coenzyme A Ligase, EC 6.2.1.3
   ATP + CoA + 9Z,12Z,15Z,18Z-Tetracosatetraenoic Acid <=> AMP + Diphosphate + (9Z,12Z,15Z,18Z)-Tetracosatetraenoyl Coenzyme A  (endoplasmic reticulum)
   Genes: ACSL4 or ACSBG1 or ACSL3 or ACSBG2 or SLC27A2 or ACSL1 or ACSL6 or ACSL5

325. Long-Chain-Fatty-Acid Coenzyme A Ligase, EC 6.2.1.3
   ATP + CoA + (4Z,7Z,10Z,13Z,16Z)-Docosa-4,7,10,13,16-Pentaenoic Acid <=> AMP + Diphosphate + (4Z,7Z,10Z,13Z,16Z)-Docosapentaenoyl Coenzyme A  (endoplasmic reticulum)
   Genes: ACSL4 or ACSBG1 or ACSL3 or ACSBG2 or SLC27A2 or ACSL1 or ACSL6 or ACSL5

326. Long-Chain-Fatty-Acid Coenzyme A Ligase, EC 6.2.1.3
   ATP + CoA + 11Z,14Z-Eicosadienoic Acid <=> AMP + Diphosphate + (11Z,14Z)-Icosadienoyl Coenzyme A  (endoplasmic reticulum)
   Genes: ACSL4 or ACSBG1 or ACSL3 or ACSBG2 or SLC27A2 or ACSL1 or ACSL6 or ACSL5

327. Long-Chain-Fatty-Acid Coenzyme A Ligase, EC 6.2.1.3
   ATP + CoA + 13Z,16Z-Docosadienoic Acid <=> AMP + Diphosphate + 13Z,16Z-Docosadienoyl Coenzyme A  (endoplasmic reticulum)
   Genes: ACSL4 or ACSBG1 or ACSL3 or ACSBG2 or SLC27A2 or ACSL1 or ACSL6 or ACSL5

328. 2, 4-Dienoyl Coenzyme A Reductase (NADPH), EC 1.3.1.34
   H+ + NADPH + 2-Trans-Cis,Cis,Cis,Cis-4,8,11,14-Eicosapentaenoyl Coenzyme A => NADP+ + Trans-3-Cis-8,11,14-Eicosatetraenoyl Coenzyme A  (mitochondrion)
   Genes: DECR1 or DECR2
   Evidence: PMID 10407780, 7775433

329. Dodecenoyl Coenzyme A Isomerase, EC 5.3.3.8, 5.3.3.-
   Trans-3-Cis-8,11,14-Eicosatetraenoyl Coenzyme A => Trans-2-Cis,Cis,Cis-8,11,14-Eicosatetraenoyl Coenzyme A  (mitochondrion)
   Genes: ECH1 or ECI1 or ECI2
   Evidence: PMID 10407780, 7775433

330. Enoyl Coenzyme A Hydratase, EC 4.2.1.17
   H2O + Trans-2-Cis,Cis,Cis-8,11,14-Eicosatetraenoyl Coenzyme A => 3(S)-Hydroxy-Dihomo-Gama-Linolenoyl Coenzyme A  (mitochondrion)
   Genes: HADHA or ECHS1
   Evidence: PMID 7775433, 10407780, 10970790

331. 3-Hydroxyacyl Coenzyme A Dehydrogenase, EC 1.1.1.35, 1.1.1.211
   NAD+ + 3(S)-Hydroxy-Dihomo-Gama-Linolenoyl Coenzyme A => H+ + NADH + 3-Oxo-Dihomo-Gama-Linolenoyl Coenzyme A  (mitochondrion)
   Genes: HSD17B10 or HADHA or HADH
   Evidence: PMID 7775433, 10407780, 10970790

332. Acetyl Coenzyme A C-Acyltransferase, EC 2.3.1.16, 1.1.1.211
   CoA + 3-Oxo-Dihomo-Gama-Linolenoyl Coenzyme A => Acetyl Coenzyme A + Gamma-Linolenoyl Coenzyme A  (mitochondrion)
   Genes: HADHA or HADHB or ACAA2
   Evidence: PMID 10407780, 7775433

333. Acetyl Coenzyme A C-Acyltransferase, EC 2.3.1.16, 1.1.1.211
   Acetyl Coenzyme A + 4Z,7Z,10Z-Hexadecatrienoyl Coenzyme A <=> CoA + 3-Oxo-6Z,9Z,12Z-Octadecatrienoyl Coenzyme A  (mitochondrion)
   Genes: HADHA or HADHB or ACAA2
   Evidence: PMID 10407780, 7775433

334. 3-Hydroxyacyl Coenzyme A Dehydrogenase, EC 1.1.1.35, 1.1.1.211
   NAD+ + 3(S)-Hydroxy-6Z,9Z,12Z-Octadecatrienoyl Coenzyme A <=> H+ + NADH + 3-Oxo-6Z,9Z,12Z-Octadecatrienoyl Coenzyme A  (mitochondrion)
   Genes: HSD17B10 or HADHA or HADH
   Evidence: PMID 10407780, 7775433

335. Medium-Chain Acyl Coenzyme A Dehydrogenase, EC 1.3.8.7, 1.3.8.8, 1.3.8.9, 1.3.99.-
   FAD + Gamma-Linolenoyl Coenzyme A => FADH2 + 2E,6Z,9Z,12Z-Octadecatetraenoyl Coenzyme A  (mitochondrion)
   Genes: ACADVL or ACADL or ACADM or ACAD9
   Evidence: PMID 10407780, 7775433

336. Enoyl Coenzyme A Hydratase, EC 4.2.1.17
   H2O + 2E,6Z,9Z,12Z-Octadecatetraenoyl Coenzyme A => 3(S)-Hydroxy-6Z,9Z,12Z-Octadecatrienoyl Coenzyme A  (mitochondrion)
   Genes: HADHA or ECHS1
   Evidence: PMID 10407780, 7775433

337. Medium-Chain Acyl Coenzyme A Dehydrogenase, EC 1.3.8.7, 1.3.8.8, 1.3.8.9, 1.3.99.-
   FAD + Dihomo-Gamma-Linolenyl Coenzyme A => FADH2 + Trans-2-Cis,Cis,Cis-8,11,14-Eicosatetraenoyl Coenzyme A  (mitochondrion)
   Genes: ACADVL or ACADL or ACADM or ACAD9

338. Medium-Chain Acyl Coenzyme A Dehydrogenase, EC 1.3.8.7, 1.3.8.8, 1.3.8.9, 1.3.99.-
   Oxygen + 4Z,7Z,10Z-Hexadecatrienoyl Coenzyme A => Hydrogen Peroxide + 2E,4Z,7Z,10Z-Hexadecatetraenoyl Coenzyme A  (mitochondrion)
   Genes: ACADVL or ACADL or ACADM or ACAD9
   Evidence: PMID 10407780, 7775433

339. 2, 4-Dienoyl Coenzyme A Reductase (NADPH), EC 1.3.1.34
   H+ + NADPH + 2E,4Z,7Z,10Z-Hexadecatetraenoyl Coenzyme A <=> NADP+ + 3Z,7Z,10Z-Hexadecatrienoyl Coenzyme A  (mitochondrion)
   Genes: DECR1 or DECR2
   Evidence: PMID 10407780, 7775433

340. Long-Chain-Fatty-Acid Coenzyme A Ligase, EC 6.2.1.3
   ATP + CoA + Octadecanoate (N-C18:0) <=> AMP + Diphosphate + Stearoyl Coenzyme A (N-C18:0 Coenzyme A)  (endoplasmic reticulum)
   Genes: ACSL4 or ACSBG1 or ACOT2 or ACSL3 or ACSBG2 or SLC27A2 or ACSL1 or ACSL6 or ACOT4 or ACSL5
   Evidence: PMID 8584017

Subsystem: Fatty acid synthesis